Organism: Escherichia coli (strain SMS-3-5 / SECEC)
Category: Metabolite Pathway / Metabolic
Propagated by homology from SMP0001769

Description
Phospholipids are membrane components in E. coli. The major phospholipids of E. coli are phosphatidylethanolamine, phosphatidylglycerol, and cardiolipin. All phospholipids contain sn-glycerol-3-phosphate esterified with fatty acids at the sn-1 and sn-2 positions. The reaction starts from a glycerone phosphate (dihydroxyacetone phosphate) produced in glycolysis. The glycerone phosphate is transformed into an sn-glycerol 3-phosphate (glycerol 3 phosphate) by NADPH-driven glycerol-3-phosphate dehydrogenase. sn-Glycerol 3-phosphate is transformed to a 1-acyl-sn-glycerol 3-phosphate (lysophosphatidic acid). This can be achieved by an sn-glycerol-3-phosphate acyltransferase that interacts either with a long-chain acyl-CoA or with an acyl-[acp]. The 1-acyl-sn-glycerol 3-phosphate is transformed into a 1,2-diacyl-sn-glycerol 3-phosphate (phosphatidic acid) through a 1-acylglycerol-3-phosphate O-acyltransferase. This compound is then converted into a CPD-diacylglycerol through a CTP phosphatidate cytididyltransferase. CPD-diacylglycerol can be transformed either into an L-1-phosphatidylserine or an L-1-phosphatidylglycerol-phosphate through a phosphatidylserine synthase or a phosphatidylglycerophosphate synthase, respectively. The L-1-phosphatidylserine transforms into L-1-phosphatidylethanolamine through a phosphatidylserine decarboxylase. On the other hand, L-1-phosphatidylglycerol-phosphate gets transformed into an L-1-phosphatidyl-glycerol through a phosphatidylglycerophosphatase. These 2 products combine to produce a cardiolipin and an ethanolamine. The L-1 phosphatidyl-glycerol can also interact with cardiolipin synthase resulting in a glycerol and a cardiolipin.

References
PMID 18708504

Pathway: Phospholipid Biosynthesis CL(10:0/18:0/10:0/18:0) (SMP0557038)